AGORA2 Staphylococcus aureus B40723: Pentose and glucuronate interconversions
Organism: Staphylococcus aureus B40723
3 reactions and 3 genes.

- L-arabinitol + Nicotinamide adenine dinucleotide phosphate <=> L-arabinose + proton + Nicotinamide adenine dinucleotide phosphate - reduced in the cytosol. L-arabinitol:NADP oxidoreductase (EC 1.1.1.21), encoded by U1G_RS11795 or U1G_RS16980.
- L-Ribulose 5-phosphate <=> L-Xylulose 5-phosphate in the cytosol. L-ribulose-5-phosphate 3-epimerase (EC 5.1.3.22, 5.-.-.-), encoded by 1157037.3.1131_38.peg.
- Water + 2 Nicotinamide adenine dinucleotide + UDPglucose <=> 3 proton + 2 Nicotinamide adenine dinucleotide - reduced + UDP-D-glucuronate in the cytosol. UDPglucoseNAD+ oxidoreductase (EC 1.1.1.22), no gene assigned.